One subsystem of Path2Models BMID000000141185, a genome-scale metabolic model of Mycoplasma hyopneumoniae (strain J / ATCC 25934 / NCTC 10110): 7 reactions and 3 genes.
The model assigns no subsystems; reactions are grouped by the KEGG pathway of their KEGG reaction, so a group may be only a fragment of its pathway. Arrows are two-way because the pipeline did not curate directions.

1. ATP:alpha-D-glucose 6-phosphotransferase, EC 2.7.1.1, 2.7.1.2
   H(+) + alpha-D-glucose 6-phosphate(2-) + ADP <-> ATP + alpha-D-glucose  (intracellular)
   Genes: MHJ_RS02745 [MHJ_0515]
   KEGG R01786

2. alpha-D-Glucose 6-phosphate phosphohydrolase, EC 3.1.3.9
   H2O + alpha-D-glucose 6-phosphate(2-) <-> phosphate + alpha-D-glucose  (intracellular)
   Genes: MHJ_RS02745 [MHJ_0515]
   KEGG R01788

3. ATP:D-tagatose-6-phosphate 1-phosphotransferase, EC 2.7.1.11, 2.7.1.144, 2.7.1.145, 2.7.1.56
   H(+) + D-tagatose 1,6-bisphosphate + ADP <-> ATP + D-tagatofuranose 6-phosphate(2-)  (intracellular)
   Genes: pfkA [MHJ_0107]
   KEGG R03236

4. CTP:D-Tagatose 6-phosphate 1-phosphotransferase, EC 2.7.1.11
   2 H(+) + D-tagatose 1,6-bisphosphate + CDP <-> CTP(3-) + D-tagatofuranose 6-phosphate(2-)  (intracellular)
   Genes: pfkA [MHJ_0107]
   KEGG R03237

5. UTP:D-Tagatose 6-phosphate 1-phosphotransferase, EC 2.7.1.11
   2 H(+) + D-tagatose 1,6-bisphosphate + UDP <-> UTP (3-) + D-tagatofuranose 6-phosphate(2-)  (intracellular)
   Genes: pfkA [MHJ_0107]
   KEGG R03238

6. ITP:D-Tagatose 6-phosphate 1-phosphotransferase, EC 2.7.1.11
   2 H(+) + D-tagatose 1,6-bisphosphate + IDP <-> ITP(3-) + D-tagatofuranose 6-phosphate(2-)  (intracellular)
   Genes: pfkA [MHJ_0107]
   KEGG R03239

7. N-acetyl-D-galactosamine 6-phosphate amidohydrolase, EC 3.5.1.25
   H2O + N-acetyl-D-galactosamine 6-phosphate <-> acetate + D-galactosamine 6-phosphate  (intracellular)
   Genes: MetaCyc_GJ59_593_MONOMER
   KEGG R05168

Subsystem: Galactose metabolism